Selenocompound metabolism in Helicobacter pylori HUP-B14
Subsystem of Path2Models BMID000000142666, a genome-scale metabolic model of Helicobacter pylori HUP-B14. It holds 5 reactions and 5 genes.
The model assigns no subsystems; reactions are grouped by the KEGG pathway of their KEGG reaction, so a group may be only a fragment of its pathway. Arrows are two-way because the pipeline did not curate directions.

1. Hydrogen selenide:NADP+ oxidoreductase, EC 1.8.1.2, 1.8.1.9
   2 H(+) + 3 H2O + 3 NADP(+) + hydrogen selenide <=> 5 H(+) + selenous acid + 3 NADPH  (intracellular)
   Genes: HPB14_02535 or HPB14_05510
   KEGG R03596

2. Selenomethionine:tRNAMet ligase (AMP-forming), EC 6.1.1.10
   diphosphate(3-) + AMP + Sem-tRNA(Met) <=> L-selenomethionine + ATP + tRNA(Met)  (intracellular)
   Genes: HPB14_04825
   KEGG R04773

3. selenophosphate:L-seryl-tRNASec selenium transferase, EC 2.9.1.1
   H(+) + phosphate + L-selenocysteinyl-tRNA(Sec) <=> selenophosphate + L-seryl-tRNA(Sec)  (intracellular)
   Genes: HPB14_07290
   KEGG R08219

4. Selenocystathionine L-homocysteine-lyase (deaminating), EC 4.4.1.8
   2 H(+) + NH4(+) + pyruvate + selenohomocysteine <=> 2 H(+) + L-selenocystathionine + H2O  (intracellular)
   Genes: HPB14_00520
   KEGG R04941

5. methaneselenol:NADP+ oxidoreductase, EC 1.8.1.9
   2 H2O + 2 NADP(+) + methylselenol <=> 2 H(+) + Methylselenic acid + 2 NADPH  (intracellular)
   Genes: HPB14_02535 or HPB14_05510
   KEGG R09372